Pseudomonas putida KT2440 (matthiaskoenig/cy3sbml): Urea cycle/amino group metabolism
Organism: Pseudomonas putida KT2440
11 reactions and 14 genes.

- N2-Acetyl-L-ornithine + H2O → Acetate + Ornithine in the cytosol. Acetylornithine deacetylase (EC 3.5.1.14, 3.5.1.16), encoded by argE.
- Carbamoyl phosphate + Ornithine ⇌ L-Citrulline + H+ + Phosphate in the cytosol. Ornithine carbamoyltransferase (EC 2.1.3.3), encoded by argI or argF.
- H+ + Ornithine → CO2 + Putrescine in the cytosol. Ornithine Decarboxylase (EC 4.1.1.17), encoded by PP_0864.
- N2-Acetyl-L-ornithine + L-Glutamate ⇌ N-Acetyl-L-glutamate + Ornithine in the cytosol. Ornithine transacetylase (EC 2.3.1.35), encoded by argJ.
- N-Acetyl-L-glutamate + ATP → N-Acetyl-L-glutamyl 5-phosphate + ADP in the cytosol. Acetylglutamate kinase (EC 2.7.2.8), encoded by argB.
- N-Acetyl-L-glutamate 5-semialdehyde + NADP+ + Phosphate ⇌ N-Acetyl-L-glutamyl 5-phosphate + H+ + NADPH in the cytosol. N-acetyl-g-glutamyl-phosphate reductase (EC 1.2.1.38), encoded by argC.
- N2-Acetyl-L-ornithine + 2-Oxoglutarate ⇌ N-Acetyl-L-glutamate 5-semialdehyde + L-Glutamate in the cytosol. Acetylornithine transaminase (EC 2.6.1.11), encoded by argD.
- Acetyl-CoA + L-Glutamate → N-Acetyl-L-glutamate + CoA + H+ in the cytosol. N-acetylglutamate synthase (EC 2.3.1.1), encoded by argA or argJ.
- ATP + L-Glutamate → ADP + L-Glutamate 5-phosphate in the cytosol. Glutamate 5-kinase (EC 2.7.2.11), encoded by proB.
- Agmatine + H2O → Putrescine + Urea in the cytosol. Agmatinase (EC 3.5.3.11), encoded by speB.
- H2O + 2 H+ + Urea → CO2 + 2 Ammonium in the cytosol. Urease (EC 3.5.1.5), encoded by ureB and ureA and ureC.